AGORA2 Bacillus atrophaeus DJHJ8: CoA synthesis
Organism: Bacillus atrophaeus DJHJ8
10 reactions and 13 genes.

reaction | equation | compartment | EC | gene rule | PMID
ACPS1: acyl-carrier protein synthase | apoprotein + CoA => acyl carrier protein + H+ + adenosine 3,5-bismonophosphate(4-) | cytosol | 2.7.8.7 | Bacillus_atrophaeus_DJHJ8__.RAST.CDS.3729 | -
MOHMT: 3-methyl-2-oxobutanoate hydroxymethyltransferase | 3-methyl-2-oxobutanoate + H2O + 5,10-Methylenetetrahydrofolate => 2-Dehydropantoate + 5,6,7,8-Tetrahydrofolate | cytosol | 2.1.2.11 | Bacillus_atrophaeus_DJHJ8__.RAST.CDS.2895 | -
DPRr: 2 dehydropantoate 2 reductase | 2-Dehydropantoate + H+ + NADPH <=> NADP+ + (R)-Pantoate | cytosol | 1.1.1.169 | Bacillus_atrophaeus_DJHJ8__.RAST.CDS.286 or (Bacillus_atrophaeus_DJHJ8__.RAST.CDS.995 or Bacillus_atrophaeus_DJHJ8__.RAST.CDS.3259 or Bacillus_atrophaeus_DJHJ8__.RAST.CDS.1068) | -
PANTS: pantothenate synthase | beta-alanine + ATP + (R)-Pantoate => AMP + H+ + (R)-Pantothenate + Diphosphate | cytosol | 6.3.2.1 | Bacillus_atrophaeus_DJHJ8__.RAST.CDS.2894 | -
PNTK: Pantothenate Kinase | ATP + (R)-Pantothenate => D-4-Phosphopantothenate + ADP + H+ | cytosol | 2.7.1.33 | Bacillus_atrophaeus_DJHJ8__.RAST.CDS.4171 or Bacillus_atrophaeus_DJHJ8__.RAST.CDS.3042 | -
PPNCL3: Phosphopantothenate-Cysteine Ligase | D-4-Phosphopantothenate + ATP + L-cysteine => N-((R)-4-Phosphopantothenoyl)-L-cysteine + AMP + H+ + Diphosphate | cytosol | 6.3.2.-, 6.3.2.5 | Bacillus_atrophaeus_DJHJ8__.RAST.CDS.1129 or Bacillus_atrophaeus_DJHJ8__.RAST.CDS.1372 | -
PPCDC: Phosphopantothenoylcysteine Decarboxylase | N-((R)-4-Phosphopantothenoyl)-L-cysteine + H+ => CO2 + Pantetheine 4-phosphate | cytosol | 4.1.1.36 | Bacillus_atrophaeus_DJHJ8__.RAST.CDS.1129 and (Bacillus_atrophaeus_DJHJ8__.RAST.CDS.1372 or Bacillus_atrophaeus_DJHJ8__.RAST.CDS.1129) | -
PTPAT: Phosphopantetheine Adenylyltransferase (Ec 2.7.7.3) | ATP + H+ + Pantetheine 4-phosphate => Dephospho-CoA + Diphosphate | cytosol | - | Bacillus_atrophaeus_DJHJ8__.RAST.CDS.1058 | -
DPCOAK: Dephospho Coenzyme A Kinase | ATP + Dephospho-CoA => ADP + CoA + H+ | cytosol | 2.7.1.24 | Bacillus_atrophaeus_DJHJ8__.RAST.CDS.202 | -
r0671: (R)-4-Phosphopantothenate:L-Cysteine Ligase Ec:6.3.2.5 | D-4-Phosphopantothenate + CTP + L-cysteine => N-((R)-4-Phosphopantothenoyl)-L-cysteine + CMP + H+ + Diphosphate | cytosol | 6.3.2.5 | Bacillus_atrophaeus_DJHJ8__.RAST.CDS.1372 or Bacillus_atrophaeus_DJHJ8__.RAST.CDS.1129 | -

Genes: Bacillus_atrophaeus_DJHJ8__.RAST.CDS.3729, Bacillus_atrophaeus_DJHJ8__.RAST.CDS.202, Bacillus_atrophaeus_DJHJ8__.RAST.CDS.286, Bacillus_atrophaeus_DJHJ8__.RAST.CDS.995, Bacillus_atrophaeus_DJHJ8__.RAST.CDS.3259, Bacillus_atrophaeus_DJHJ8__.RAST.CDS.1068, Bacillus_atrophaeus_DJHJ8__.RAST.CDS.2895, Bacillus_atrophaeus_DJHJ8__.RAST.CDS.2894, Bacillus_atrophaeus_DJHJ8__.RAST.CDS.4171, Bacillus_atrophaeus_DJHJ8__.RAST.CDS.3042, Bacillus_atrophaeus_DJHJ8__.RAST.CDS.1129, Bacillus_atrophaeus_DJHJ8__.RAST.CDS.1372, Bacillus_atrophaeus_DJHJ8__.RAST.CDS.1058